AGORA2 Campylobacter jejuni subsp jejuni 51037: O-glycan degradation
Organism: Campylobacter jejuni subsp jejuni 51037
4 reactions and 1 gene.

reaction | equation | compartment | EC | gene rule | PMID
GD1BS: GD1b synthase | CMP-N-acetyl-beta-neuraminate(2-) + ganglioside GM1 <=> CMP + GD1b + H+ | cytosol | - | CJE28_RS06010 | -
GD2S: GD2 synthase | N-Acetyl-D-galactosaminyl-1,4-beta-N-acetylneuraminyl-2,3-alpha-D- galactosyl-1,4-beta-D-glucosylceramide + CMP-N-acetyl-beta-neuraminate(2-) <=> CMP + GD2 + H+ | cytosol | - | CJE28_RS06010 | -
GQ1S: GQ1 synthase | CMP-N-acetyl-beta-neuraminate(2-) + GT1a <=> CMP + GQ1 + H+ | cytosol | - | CJE28_RS06010 | -
GT1BS: GT1b synthase | CMP-N-acetyl-beta-neuraminate(2-) + N-acetylneuraminosyl-D-galactosyl-N-acetyl-D-galactosaminyl-(N-acetylneuraminosyl)-D-galactosyl-D-glucosylceramide dianion <=> CMP + GT1b + H+ | cytosol | - | CJE28_RS06010 | -